CoA synthesis in Streptococcus agalactiae CCUG 47293
Subsystem of AGORA2 Streptococcus agalactiae CCUG 47293, a genome-scale metabolic model of Streptococcus agalactiae CCUG 47293, version 2.01. It holds 10 reactions and 11 genes.

reaction | equation | compartment | EC | gene rule | PMID
2DHPL: 2 dehydropantoate formaldehyde lyase 3 methyl 2 oxobutanoate forming | 2-Dehydropantoate <-> 3-methyl-2-oxobutanoate + formaldehyde | cytosol | - | SAG0076_RS113805 | -
ACPS1: acyl-carrier protein synthase | apoprotein + CoA -> acyl carrier protein + H+ + adenosine 3,5-bismonophosphate(4-) | cytosol | 2.7.8.7 | SAG0076_RS111125 or (WP_000448264.1 or SAG0076_RS111050) | -
DPR: 2-dehydropantoate 2-reductase | 2-Dehydropantoate + H+ + NADPH -> NADP+ + (R)-Pantoate | cytosol | 1.1.1.169 | 1105268.3.174.peg | -
PNTK: Pantothenate Kinase | ATP + (R)-Pantothenate -> D-4-Phosphopantothenate + ADP + H+ | cytosol | 2.7.1.33 | 1105268.3.1400_7.peg | -
PPNCL3: Phosphopantothenate-Cysteine Ligase | D-4-Phosphopantothenate + ATP + L-cysteine -> N-((R)-4-Phosphopantothenoyl)-L-cysteine + AMP + H+ + Diphosphate | cytosol | 6.3.2.-, 6.3.2.5 | SAG0076_RS115905 | -
PPCDC: Phosphopantothenoylcysteine Decarboxylase | N-((R)-4-Phosphopantothenoyl)-L-cysteine + H+ -> CO2 + Pantetheine 4-phosphate | cytosol | 4.1.1.36 | 1105268.3.906.peg | -
PTPAT: Phosphopantetheine Adenylyltransferase (Ec 2.7.7.3) | ATP + H+ + Pantetheine 4-phosphate -> Dephospho-CoA + Diphosphate | cytosol | - | 1105268.3.1250_15.peg | -
DPCOAK: Dephospho Coenzyme A Kinase | ATP + Dephospho-CoA -> ADP + CoA + H+ | cytosol | 2.7.1.24 | 1105268.3.685_12.peg | -
r0578: ATP:Pantothenate 4-Phosphotransferase | ATP + pantetheine <-> ADP + H+ + Pantetheine 4-phosphate | cytosol | 2.7.1.33 | 1105268.3.1400_7.peg | -
r0671: (R)-4-Phosphopantothenate:L-Cysteine Ligase Ec:6.3.2.5 | D-4-Phosphopantothenate + CTP + L-cysteine -> N-((R)-4-Phosphopantothenoyl)-L-cysteine + CMP + H+ + Diphosphate | cytosol | 6.3.2.5 | 1105268.3.907.peg | -

Genes: SAG0076_RS113805, SAG0076_RS111125, WP_000448264.1, SAG0076_RS111050, 1105268.3.685_12.peg, 1105268.3.174.peg, 1105268.3.1400_7.peg, 1105268.3.906.peg, SAG0076_RS115905, 1105268.3.1250_15.peg, 1105268.3.907.peg